Gut microbiome atlas model msp_0163: Sphingolipid metabolism
Organism: Firmicutes bacterium CAG:227 (metagenomic species pangenome msp_0163)
8 reactions.
The model file names no subsystems; reactions are grouped by the subsystem or pathway that their identifiers have in BiGG, VMH, KEGG or MetaCyc, so a group may be only a fragment of its pathway.

reaction | equation | compartment | EC | gene rule | PMID
rxn02134: Sphinganine:NADP+ 3-oxidoreductase | NADPH + H+ + 3-Dehydrosphinganine → NADP + Sphinganine | cytosol | 1.1.1.102 | - | -
rxn02409: beta-D-Galactosyl-1,4-beta-D-glucosylceramide galactohydrolase | H2O + LacCer → beta D-Galactose + Glucocerebroside | cytosol | 3.2.1.23 | - | -
rxn02821: Acylneuraminyl hydrolase | H2O + GM4 → Neu5Ac + Cerebroside | cytosol | 3.2.1.18 | - | -
rxn01091: D-Galactosyl-N-acylsphingosine galactohydrolase | H2O + Cerebroside → Galactose + Ceramide | cytosol | 3.2.1.46 | - | -
rxn02582: D-galactosyl-N-acylsphingosine galactohydrolase | H2O + Cerebroside → Ceramide + beta D-Galactose | cytosol | 3.2.1.46 | - | -
rxn06798: Sulfatide sulfohydrolase | H2O + Sulfatide → Sulfate + H+ + Cerebroside | cytosol | 3.1.6.1, 3.1.6.8 | - | -
rxn11567: beta-D-Galactosyl-1,4-beta-D-glucosylceramide galactohydrolase | H2O + LacCer → Galactose + Glucocerebroside | cytosol | 3.2.1.23 | - | -
rxn11587: Digalactosylceramide galactohydrolase | H2O + Digalactosylceramide → Galactose + Cerebroside | cytosol | 3.2.1.22 | - | -